One subsystem of 1005999.13 (emmamglass/ProbioticsAndWomensHealth), a genome-scale metabolic model of Leminorella grimontii ATCC 33999 = DSM 5078: 6 reactions and 5 genes.
The model file names no subsystems; reactions are grouped by the subsystem or pathway that their identifiers have in BiGG, VMH, KEGG or MetaCyc, so a group may be only a fragment of its pathway.
Gene identifiers with a prefix, such as amq:AMETH_3894, appear to be sequence matches in KEGG and can belong to other species.

- 3-Oxopropanoate + NAD + CoA <-> NADH + CO2 + Acetyl-CoA in the cytosol. 3-Oxopropanoate:NAD+ oxidoreductase (decarboxylating, (EC 1.2.1.18, 1.2.1.27), encoded by amq:AMETH_3894.
- NADP + CoA + 3-Oxopropanoate <-> NADPH + CO2 + Acetyl-CoA in the cytosol. 3-Oxopropanoate:NADP+ oxidoreductase (decarboxylating, (EC 1.2.1.18), encoded by amq:AMETH_3894.
- 3-Hydroxypropanoyl-CoA <-> H2O + Acrylyl-CoA in the cytosol. 3-Hydroxypropionyl-CoA hydro-lyase (EC 4.2.1.116, 4.2.1.17), encoded by dex:HWD60_13890.
- L-Aspartate + H+ -> beta-Alanine + CO2 in the cytosol. L-Aspartate 1-Carboxy-Lyase (Beta-Alanine-Forming) (EC 4.1.1.11, 4.1.1.15), encoded by prag:EKN56_07765.
- ATP + beta-Alanine + Pantoate -> PAN + PPi + AMP + 2 H+ in the cytosol. Pantoate:Beta-Alanine Ligase (Amp-Forming) (EC 6.3.2.1), encoded by lri:NCTC12151_01545.
- H+ + Malonyl-CoA -> CO2 + Acetyl-CoA in the cytosol. Malonyl-CoA Decarboxylase (EC 4.1.1.9), encoded by sme:SMa0151.

Genes: amq:AMETH_3894, lri:NCTC12151_01545, dex:HWD60_13890, prag:EKN56_07765, sme:SMa0151

Subsystem: beta-Alanine metabolism